A KEGG organism pathway
Organism: Salmonella enterica subsp. enterica serovar Bareilly (Prokaryotes > Bacteria > Enterobacteria > Salmonella)
Projected from a reference pathway through KEGG orthologs, so not all of it need apply to this organism.

[Reaction sequence 1]
(1) L-Glutamate => L-Glutamyl-tRNA(Glu). tRNA(Glu) + L-Glutamate + ATP <=> L-Glutamyl-tRNA(Glu) + Diphosphate + AMP (R05578, EC 6.1.1.17). Catalysed by glutamyl-tRNA synthetase: gltX (SEEB0189_007490).
(2) L-Glutamyl-tRNA(Glu) => (S)-4-Amino-5-oxopentanoate. L-Glutamyl-tRNA(Glu) + NADPH + H+ <=> (S)-4-Amino-5-oxopentanoate + tRNA(Glu) + NADP+ (R04109, EC 1.2.1.70). Catalysed by glutamyl-tRNA reductase: hemA (SEEB0189_010610).
(3) (S)-4-Amino-5-oxopentanoate => 5-Aminolevulinate. 5-Aminolevulinate <=> (S)-4-Amino-5-oxopentanoate (R02272, EC 5.4.3.8). Catalysed by glutamate-1-semialdehyde 2,1-aminomutase: SEEB0189_018295.
(4) 5-Aminolevulinate => Porphobilinogen. 2 5-Aminolevulinate <=> Porphobilinogen + 2 H2O (R00036, EC 4.2.1.24). Catalysed by porphobilinogen synthase: SEEB0189_017450.
(5) Porphobilinogen => Hydroxymethylbilane. 4 Porphobilinogen + H2O <=> Hydroxymethylbilane + 4 Ammonia (R00084, EC 2.5.1.61). Catalysed by hydroxymethylbilane synthase: hemC (SEEB0189_022645).
(6) Hydroxymethylbilane => Uroporphyrinogen III. Hydroxymethylbilane <=> Uroporphyrinogen III + H2O (R03165, EC 4.2.1.75). Catalysed by uroporphyrinogen-III synthase: hemD (SEEB0189_022650).
(7) Uroporphyrinogen III => Coproporphyrinogen III. Uroporphyrinogen III <=> Coproporphyrinogen III + 4 CO2 (R03197, EC 4.1.1.37). Catalysed by uroporphyrinogen decarboxylase: hemE (SEEB0189_021525).
(8) Coproporphyrinogen III => Protoporphyrinogen IX. Coproporphyrinogen III + Oxygen <=> Protoporphyrinogen IX + 2 CO2 + 2 H2O (R03220, EC 1.3.3.3). Catalysed by coproporphyrinogen III oxidase: SEEB0189_007305. Alternatively: Coproporphyrinogen III + 2 S-Adenosyl-L-methionine <=> Protoporphyrinogen IX + 2 CO2 + 2 L-Methionine + 2 5'-Deoxyadenosine (R06895, EC 1.3.98.3). Catalysed by oxygen-independent coproporphyrinogen III oxidase: SEEB0189_022295, SEEB0189_022330.
(9) Protoporphyrinogen IX => Protoporphyrin. Protoporphyrinogen IX + 3 Quinone <=> Protoporphyrin + 3 Hydroquinone (R09489, EC 1.3.5.3). Catalysed by menaquinone-dependent protoporphyrinogen oxidase: hemG (SEEB0189_022410).
(10) Protoporphyrin => Heme. Protoporphyrin + Fe2+ <=> Heme + 2 H+ (R00310, EC 4.98.1.1). Catalysed by protoporphyrin/coproporphyrin ferrochelatase: SEEB0189_016850.

[Reaction sequence 2]
(1) Cob(II)yrinate a,c diamide => Adenosyl cobyrinate a,c diamide. 2 ATP + 2 Cob(II)yrinate a,c diamide + [Reduced NADPH---hemoprotein reductase] <=> 2 Triphosphate + 2 Adenosyl cobyrinate a,c diamide + [Oxidized NADPH---hemoprotein reductase] (R12184, EC 2.5.1.17). Catalysed by cob(I)alamin adenosyltransferase: SEEB0189_010905.
(2) Adenosyl cobyrinate a,c diamide => Adenosyl cobyrinate hexaamide. Adenosyl cobyrinate a,c diamide + 4 L-Glutamine + 4 ATP + 4 H2O <=> Adenosyl cobyrinate hexaamide + 4 L-Glutamate + 4 Orthophosphate + 4 ADP (R05225, EC 6.3.5.10). Catalysed by adenosylcobyric acid synthase: SEEB0189_009370.
(3) Adenosyl cobyrinate hexaamide => Adenosyl cobinamide. ATP + Adenosyl cobyrinate hexaamide + (R)-1-Aminopropan-2-ol <=> ADP + Orthophosphate + Adenosyl cobinamide (R07302, EC 6.3.1.10). Catalysed by adenosylcobinamide-phosphate synthase: SEEB0189_009295.
(4) Adenosyl cobinamide => Adenosyl cobinamide phosphate. Adenosyl cobinamide + ATP <=> Adenosyl cobinamide phosphate + ADP (R05221, EC 2.7.1.156). Catalysed by adenosylcobinamide kinase / adenosylcobinamide-phosphate guanylyltransferase: cobU (SEEB0189_009375). Alternatively: Adenosyl cobinamide + GTP <=> Adenosyl cobinamide phosphate + GDP (R06558, EC 2.7.1.156). Catalysed by adenosylcobinamide kinase / adenosylcobinamide-phosphate guanylyltransferase: cobU.
* Alternative to steps 3-4: Adenosyl cobyrinate hexaamide => Adenosyl cobinamide phosphate. Adenosyl cobyrinate hexaamide + D-1-Aminopropan-2-ol O-phosphate + ATP <=> Adenosyl cobinamide phosphate + ADP + Orthophosphate (R06529, EC 6.3.1.10). Catalysed by adenosylcobinamide-phosphate synthase: SEEB0189_009295.
(5) Adenosyl cobinamide phosphate => Adenosine-GDP-cobinamide. Adenosyl cobinamide phosphate + GTP <=> Adenosine-GDP-cobinamide + Diphosphate (R05222, EC 2.7.7.62). Catalysed by adenosylcobinamide kinase / adenosylcobinamide-phosphate guanylyltransferase: cobU.
(6) New starting compound: Dimethylbenzimidazole => N1-(5-Phospho-alpha-D-ribosyl)-5,6-dimethylbenzimidazole. Nicotinate D-ribonucleotide + Dimethylbenzimidazole <=> Nicotinate + N1-(5-Phospho-alpha-D-ribosyl)-5,6-dimethylbenzimidazole + H+ (R04148, EC 2.4.2.21). Catalysed by nicotinate-nucleotide--dimethylbenzimidazole phosphoribosyltransferase: cobT (SEEB0189_009385).
(7) N1-(5-Phospho-alpha-D-ribosyl)-5,6-dimethylbenzimidazole => alpha-Ribazole. N1-(5-Phospho-alpha-D-ribosyl)-5,6-dimethylbenzimidazole + H2O <=> alpha-Ribazole + Orthophosphate (R04594, EC 3.1.3.73). Catalysed by alpha-ribazole phosphatase: SEEB0189_016065.
(8) Adenosine-GDP-cobinamide + alpha-Ribazole => Cobamide coenzyme. Cobamide coenzyme + GMP <=> Adenosine-GDP-cobinamide + alpha-Ribazole (R05223, EC 2.7.8.26). Catalysed by adenosylcobinamide-GDP ribazoletransferase: cobS (SEEB0189_009380).

[Reaction sequence 3]
(1) L-Glutamyl-tRNA(Glu) => (S)-4-Amino-5-oxopentanoate. Reaction R04109 (hemA), as in step 2 of reaction sequence 1.
(2) (S)-4-Amino-5-oxopentanoate => 5-Aminolevulinate. Reaction R02272 (SEEB0189_018295), as in step 3 of reaction sequence 1.
(3) 5-Aminolevulinate => Porphobilinogen. Reaction R00036 (SEEB0189_017450), as in step 4 of reaction sequence 1.
(4) Porphobilinogen => Hydroxymethylbilane. Reaction R00084 (hemC), as in step 5 of reaction sequence 1.
(5) Hydroxymethylbilane => Uroporphyrinogen III. Reaction R03165 (hemD), as in step 6 of reaction sequence 1.
(6) Uroporphyrinogen III => Precorrin 2. 2 S-Adenosyl-L-methionine + Uroporphyrinogen III <=> 2 S-Adenosyl-L-homocysteine + Precorrin 2 (R03194, EC 2.1.1.107). Catalysed by uroporphyrin-III C-methyltransferase / precorrin-2 dehydrogenase / sirohydrochlorin ferrochelatase: cysG (SEEB0189_002475); uroporphyrin-III C-methyltransferase: SEEB0189_022655.
(7) Precorrin 2 => Sirohydrochlorin. Precorrin 2 + NAD+ <=> Sirohydrochlorin + NADH + H+ (R03947, EC 1.3.1.76). Catalysed by uroporphyrin-III C-methyltransferase / precorrin-2 dehydrogenase / sirohydrochlorin ferrochelatase: cysG.
(8) Sirohydrochlorin => Siroheme. Siroheme + 2 H+ <=> Fe2+ + Sirohydrochlorin (R02864, EC 4.99.1.4). Catalysed by uroporphyrin-III C-methyltransferase / precorrin-2 dehydrogenase / sirohydrochlorin ferrochelatase: cysG.

[Reaction sequence 4]
(1) Uroporphyrinogen III => Precorrin 2. Reaction R03194 (cysG, SEEB0189_022655), as in step 6 of reaction sequence 3.
(2) Precorrin 2 => Sirohydrochlorin. Reaction R03947 (cysG), as in step 7 of reaction sequence 3.
(3) Sirohydrochlorin => Cobalt-sirohydrochlorin. Sirohydrochlorin + Cobalt ion <=> Cobalt-sirohydrochlorin + 2 H+ (R05807, EC 4.99.1.3). Catalysed by sirohydrochlorin cobaltochelatase: SEEB0189_009340.
(4) Cobalt-sirohydrochlorin => Cobalt-factor III. Cobalt-sirohydrochlorin + S-Adenosyl-L-methionine <=> Cobalt-factor III + S-Adenosyl-L-homocysteine (R05808, EC 2.1.1.151). Catalysed by precorrin-2/cobalt-factor-2 C20-methyltransferase: SEEB0189_009345.
(5) Cobalt-factor III => Cobalt-precorrin 4. S-Adenosyl-L-methionine + Cobalt-factor III + Reduced acceptor <=> S-Adenosyl-L-homocysteine + Cobalt-precorrin 4 + Acceptor (R11580, EC 2.1.1.272). Catalysed by precorrin-3B C17-methyltransferase / cobalt-factor III methyltransferase: cbiH (SEEB0189_009330).
(6) Cobalt-precorrin 4 => Cobalt-precorrin 5A. Cobalt-precorrin 4 + S-Adenosyl-L-methionine <=> Cobalt-precorrin 5A + S-Adenosyl-L-homocysteine (R05810, EC 2.1.1.271). Catalysed by precorrin-4/cobalt-precorrin-4 C11-methyltransferase: cbiF (SEEB0189_009320).
(7) Cobalt-precorrin 5A => Cobalt-precorrin 5B. Cobalt-precorrin 5A + H2O <=> Cobalt-precorrin 5B + Acetaldehyde (R07772, EC 3.7.1.12). Catalysed by cobalt-precorrin 5A hydrolase: SEEB0189_009325.
(8) Cobalt-precorrin 5B => Cobalt-precorrin 6. Cobalt-precorrin 5B + S-Adenosyl-L-methionine <=> Cobalt-precorrin 6 + S-Adenosyl-L-homocysteine (R07773, EC 2.1.1.195). Catalysed by cobalt-precorrin-5B (C1)-methyltransferase: cbiD (SEEB0189_009305).
(9) Cobalt-precorrin 6 => Cobalt-dihydro-precorrin 6. Cobalt-precorrin 6 + NADH + H+ <=> Cobalt-dihydro-precorrin 6 + NAD+ (R05812, EC 1.3.1.106). Catalysed by precorrin-6A/cobalt-precorrin-6A reductase: SEEB0189_009335.
(10) Cobalt-dihydro-precorrin 6 => Cobalt-precorrin 7. Cobalt-dihydro-precorrin 6 + S-Adenosyl-L-methionine <=> Cobalt-precorrin 7 + S-Adenosyl-L-homocysteine + CO2 (R07774, EC 2.1.1.196). Catalysed by cobalt-precorrin-6B (C15)-methyltransferase: SEEB0189_009315.
(11) Cobalt-precorrin 7 => Cobalt-precorrin 8. Cobalt-precorrin 7 + S-Adenosyl-L-methionine <=> Cobalt-precorrin 8 + S-Adenosyl-L-homocysteine (R07775, EC 2.1.1.289). Catalysed by cobalt-precorrin-7 (C5)-methyltransferase: SEEB0189_009310.
(12) Cobalt-precorrin 8 <=> Cobyrinate (R05814, EC 5.4.99.60). Catalysed by precorrin-8X/cobalt-precorrin-8 methylmutase: cbiC (SEEB0189_009300).
(13) Cobyrinate => Cob(II)yrinate a,c diamide. Cobyrinate + 2 L-Glutamine + 2 ATP + 2 H2O <=> Cob(II)yrinate a,c diamide + 2 L-Glutamate + 2 ADP + 2 Orthophosphate (R05815, EC 6.3.5.11). Catalysed by cobyrinic acid a,c-diamide synthase: SEEB0189_009290.

[Reaction sequence 5 (genes listed for only part of it)]
(1) Uroporphyrinogen III => Precorrin 2. Reaction R03194 (cysG, SEEB0189_022655), as in step 6 of reaction sequence 3.
(2) Precorrin 2 => Precorrin 3A. S-Adenosyl-L-methionine + Precorrin 2 <=> S-Adenosyl-L-homocysteine + Precorrin 3A + H+ (R03948, EC 2.1.1.130). Catalysed by precorrin-2/cobalt-factor-2 C20-methyltransferase: SEEB0189_009345.
(3) Precorrin 3A => Precorrin 3B. Reaction R05217. No gene is listed for this step.
(4) Precorrin 3B => Precorrin 4. S-Adenosyl-L-methionine + Precorrin 3B <=> S-Adenosyl-L-homocysteine + Precorrin 4 (R05180, EC 2.1.1.131). Catalysed by precorrin-3B C17-methyltransferase / cobalt-factor III methyltransferase: cbiH.
(5) Precorrin 4 => Precorrin 5. S-Adenosyl-L-methionine + Precorrin 4 <=> S-Adenosyl-L-homocysteine + Precorrin 5 (R05181, EC 2.1.1.133). Catalysed by precorrin-4/cobalt-precorrin-4 C11-methyltransferase: cbiF.
(6) Precorrin 5 => Precorrin 6X. Reaction R05219. No gene is listed for this step.
(7) Precorrin 6X => Precorrin 6Y. Precorrin 6Y + NADP+ <=> Precorrin 6X + NADPH + H+ (R05150, EC 1.3.1.54). Catalysed by precorrin-6A/cobalt-precorrin-6A reductase: SEEB0189_009335.
(8) Precorrin 6Y => Precorrin 8X. Reaction R05149. No gene is listed for this step.
(9) Precorrin 8X <=> Hydrogenobyrinate (R05177, EC 5.4.99.61). Catalysed by precorrin-8X/cobalt-precorrin-8 methylmutase: cbiC.
(10) Hydrogenobyrinate => Hydrogenobyrinate a,c diamide. Hydrogenobyrinate + 2 L-Glutamine + 2 ATP + 2 H2O <=> Hydrogenobyrinate a,c diamide + 2 Orthophosphate + 2 L-Glutamate + 2 ADP (R05224, EC 6.3.5.9). Catalysed by cobyrinic acid a,c-diamide synthase: SEEB0189_009290.
(11) Hydrogenobyrinate a,c diamide => Cob(II)yrinate a,c diamide. Reaction R05227. No gene is listed for this step.

[Further reactions]
* Coproporphyrin III => Fe-coproporphyrin III. Fe-coproporphyrin III + 2 H+ <=> Coproporphyrin III + Fe2+ (R11329, EC 4.99.1.9). Catalysed by protoporphyrin/coproporphyrin ferrochelatase: SEEB0189_016850.
* Cob(I)yrinate a,c diamide => Adenosyl cobyrinate a,c diamide. Cob(I)yrinate a,c diamide + ATP <=> Adenosyl cobyrinate a,c diamide + Triphosphate (R05220, EC 2.5.1.17). Catalysed by cob(I)alamin adenosyltransferase: SEEB0189_010905.
* Uroporphyrinogen I => Coproporphyrinogen I. Uroporphyrinogen I <=> Coproporphyrinogen I + 4 CO2 (R04972, EC 4.1.1.37). Catalysed by uroporphyrinogen decarboxylase: hemE.
* Fe2+ => Fe3+. Oxygen + 4 Fe2+ + 4 H+ <=> 4 Fe3+ + 2 H2O (R00078, EC 1.16.3.1). Catalysed by bacterioferritin: SEEB0189_002645.
* Heme => Heme O. Heme + H2O + trans,trans-Farnesyl diphosphate <=> Heme O + Diphosphate (R07411, EC 2.5.1.141). Catalysed by heme o synthase: SEEB0189_017095.
* Cob(I)alamin => Cobamide coenzyme. ATP + Cob(I)alamin <=> Triphosphate + Cobamide coenzyme (R01492, EC 2.5.1.154, 2.5.1.17). Catalysed by ethanolamine utilization cobalamin adenosyltransferase: SEEB0189_007225; cob(I)alamin adenosyltransferase: SEEB0189_010905.
* L-Threonine => L-Threonine O-3-phosphate. L-Threonine + ATP <=> L-Threonine O-3-phosphate + ADP (R06531, EC 2.7.1.177). Catalysed by L-threonine kinase: SEEB0189_009175.
* L-Threonine O-3-phosphate => D-1-Aminopropan-2-ol O-phosphate. L-Threonine O-3-phosphate <=> D-1-Aminopropan-2-ol O-phosphate + CO2 (R06530, EC 4.1.1.81). Catalysed by threonine-phosphate decarboxylase: SEEB0189_016060.
* Cobinamide => Adenosyl cobinamide. ATP + Cobinamide <=> Triphosphate + Adenosyl cobinamide (R07268, EC 2.5.1.17). Catalysed by cob(I)alamin adenosyltransferase: SEEB0189_010905.

This pathway is Porphyrin metabolism - Salmonella enterica subsp. enterica serovar Bareilly.
KEGG pathway seeb00860
Class: Metabolism > Metabolism of cofactors and vitamins

[Modules complete in this genome]
* Heme biosynthesis, plants and bacteria, glutamate => heme (M00121)
* Cobalamin biosynthesis, cobyrinate a,c-diamide => cobalamin (M00122)
* Siroheme biosynthesis, glutamyl-tRNA => siroheme (M00846)
